A KEGG organism pathway
Organism: Avibacterium paragallinarum (Prokaryotes > Bacteria > other Gammaproteobacteria > Avibacterium) (part 5 of 6)
The steps and any description are KEGG's general ones. This genome's genes are matched to them by orthology.

Further reactions
* Pyruvate <=> Acetyl-CoA. Pyruvate + CoA + NAD+ <=> Acetyl-CoA + CO2 + NADH + H+ (R00209, EC 1.2.1.104). Catalysed by pyruvate dehydrogenase E1 component: aceE (EIA51_06040); dihydrolipoyl dehydrogenase: lpdA; pyruvate dehydrogenase E2 component (dihydrolipoyllysine-residue acetyltransferase): EIA51_06045.
* Pyruvate <=> Acetyl-CoA. Acetyl-CoA + Formate <=> CoA + Pyruvate (R00212, EC 2.3.1.54). Catalysed by formate C-acetyltransferase: pflB (EIA51_09415).
* Pyruvate <=> (S)-Lactate. (S)-Lactate + NAD+ <=> Pyruvate + NADH + H+ (R00703, EC 1.1.1.27). Catalysed by L-lactate dehydrogenase: EIA51_04955.
* Pyruvate <=> (R)-Lactate. (R)-Lactate + NAD+ <=> Pyruvate + NADH + H+ (R00704, EC 1.1.1.28). Catalysed by D-lactate dehydrogenase: EIA51_08895.
* Pyruvate <=> L-Cysteine. L-Cysteine + H2O <=> Hydrogen sulfide + Pyruvate + Ammonia (R00782, EC 4.4.1.13). Catalysed by cysteine-S-conjugate beta-lyase: EIA51_00190.
* L-Cystine <=> Thiocysteine. L-Cystine + H2O <=> Pyruvate + Ammonia + Thiocysteine (R02408, EC 4.4.1.13). Catalysed by cysteine-S-conjugate beta-lyase: EIA51_00190.
* L-Cysteate <=> 3-Sulfopyruvate. L-Cysteate + 2-Oxoglutarate <=> 3-Sulfopyruvate + L-Glutamate (R02433, EC 2.6.1.1). Catalysed by aspartate aminotransferase: EIA51_06995.
* D-Alanine <=> D-Alanyl-D-alanine. ATP + 2 D-Alanine <=> ADP + Orthophosphate + D-Alanyl-D-alanine (R01150, EC 6.3.2.4). Catalysed by D-alanine-D-alanine ligase: EIA51_03460.
* 3-Sulfinylpyruvate <=> 3-Sulfino-L-alanine. 3-Sulfino-L-alanine + 2-Oxoglutarate <=> 3-Sulfinylpyruvate + L-Glutamate (R02619, EC 2.6.1.1). Catalysed by aspartate aminotransferase: EIA51_06995.
* L-Cysteine + [Enzyme]-cysteine <=> [Enzyme]-S-sulfanylcysteine. [Enzyme]-cysteine + L-Cysteine <=> [Enzyme]-S-sulfanylcysteine + L-Alanine (R07460, EC 2.8.1.7). Catalysed by cysteine desulfurase: iscS (EIA51_10545).
* Mercaptopyruvate <=> L-Cysteine. L-Cysteine + 2-Oxoglutarate <=> Mercaptopyruvate + Glutamate (R00896, EC 2.6.1.1). Catalysed by aspartate aminotransferase: EIA51_06995.
* Phosphoenolpyruvate <=> Pyruvate. Nucleoside triphosphate + Pyruvate <=> NDP + Phosphoenolpyruvate (R02320, EC 2.7.1.40). Catalysed by pyruvate kinase: pyk.
* Oxaloacetate <=> Pyruvate. Oxaloacetate + 2 Sodium cation <=> Pyruvate + CO2 + 2 Sodium cation (R12212, EC 7.2.4.2). Catalysed by oxaloacetate decarboxylase (Na+ extruding) subunit alpha: oadA (EIA51_00340); oxaloacetate decarboxylase (Na+ extruding) subunit gamma: EIA51_00335; carboxybiotin decarboxylase: EIA51_00345.
* Glyoxylate <=> Glycolate. Glycolate + NAD+ <=> Glyoxylate + NADH + H+ (R00717, EC 1.1.1.29). Catalysed by glycerate dehydrogenase: EIA51_05345.
* 2-Oxoglutarate <=> Succinyl-CoA. 2-Oxoglutarate + CoA + NAD+ <=> Succinyl-CoA + CO2 + NADH + H+ (R08549, EC 1.2.1.105). Catalysed by 2-oxoglutarate dehydrogenase E1 component: sucA; dihydrolipoyl dehydrogenase: lpdA; 2-oxoglutarate dehydrogenase E2 component (dihydrolipoamide succinyltransferase): odhB.
* (S)-Methylmalonate semialdehyde <=> Propanoyl-CoA. (S)-Methylmalonate semialdehyde + CoA + NAD+ <=> Propanoyl-CoA + CO2 + NADH + H+ (R00935, EC 1.2.1.27). Catalysed by malonate-semialdehyde dehydrogenase (acetylating) / methylmalonate-semialdehyde dehydrogenase: mmsA.
* (9Z,12Z,15Z)-Octadecatrienoic acid <=> Phosphatidylcholine. Phosphatidylcholine + H2O <=> 2-Acyl-sn-glycero-3-phosphocholine + (9Z,12Z,15Z)-Octadecatrienoic acid (R07860, EC 3.1.1.32). Catalysed by cGAMP-activated phospholipase: EIA51_11325.
* Itaconate <=> Itaconyl-CoA. ATP + Itaconate + CoA <=> ADP + Orthophosphate + Itaconyl-CoA (R02404, EC 6.2.1.5). Catalysed by succinyl-CoA synthetase alpha subunit: sucD; succinyl-CoA synthetase beta subunit: EIA51_04230.
* Glycerone phosphate <=> Methylglyoxal. Glycerone phosphate <=> Methylglyoxal + Orthophosphate (R01016, EC 4.2.3.3). Catalysed by methylglyoxal synthase: mgsA (EIA51_05310).
* 2-Deoxy-5-keto-D-gluconic acid 6-phosphate <=> 2-Deoxy-5-keto-D-gluconic acid. 2-Deoxy-5-keto-D-gluconic acid + ATP <=> 2-Deoxy-5-keto-D-gluconic acid 6-phosphate + ADP (R05661, EC 2.7.1.92). Catalysed by 5-dehydro-2-deoxygluconokinase: iolC (EIA51_10325).
* GTP <=> GMP. GTP + H2O <=> GMP + Diphosphate (R00426, EC 3.6.1.9). Catalysed by nucleoside triphosphate diphosphatase: EIA51_00300.
* GTP <=> Guanosine 3'-diphosphate 5'-triphosphate. ATP + GTP <=> AMP + Guanosine 3'-diphosphate 5'-triphosphate (R00429, EC 2.7.6.5). Catalysed by GTP pyrophosphokinase: EIA51_01700; GTP diphosphokinase / guanosine-3',5'-bis(diphosphate) 3'-diphosphatase: EIA51_03190.
* Guanosine 3'-diphosphate 5'-triphosphate <=> Guanosine 3',5'-bis(diphosphate). Guanosine 3'-diphosphate 5'-triphosphate + H2O <=> Guanosine 3',5'-bis(diphosphate) + Orthophosphate (R03409, EC 3.6.1.11, 3.6.1.40). Catalysed by exopolyphosphatase / guanosine-5'-triphosphate,3'-diphosphate pyrophosphatase: ppx (EIA51_10675).
* Guanosine 3',5'-bis(diphosphate) <=> GDP. Guanosine 3',5'-bis(diphosphate) + H2O <=> GDP + Diphosphate (R00336, EC 3.1.7.2). Catalysed by GTP diphosphokinase / guanosine-3',5'-bis(diphosphate) 3'-diphosphatase: EIA51_03190.
* GDP <=> GTP. GTP + Pyruvate <=> GDP + Phosphoenolpyruvate (R00430, EC 2.7.1.40). Catalysed by pyruvate kinase: pyk.
* GTP <=> 3',5'-Cyclic GMP. GTP <=> 3',5'-Cyclic GMP + Diphosphate (R00434, EC 4.6.1.1). Catalysed by adenylate cyclase, class 1: EIA51_11195.
* Guanine <=> GMP. GMP + Diphosphate <=> Guanine + 5-Phospho-alpha-D-ribose 1-diphosphate (R01229, EC 2.4.2.22, 2.4.2.8). Catalysed by hypoxanthine phosphoribosyltransferase: hpt (EIA51_09970); xanthine phosphoribosyltransferase: EIA51_00410.
* Xanthine <=> Xanthosine 5'-phosphate. Xanthosine 5'-phosphate + Diphosphate <=> Xanthine + 5-Phospho-alpha-D-ribose 1-diphosphate (R02142, EC 2.4.2.22, 2.4.2.8). Catalysed by hypoxanthine phosphoribosyltransferase: hpt; xanthine phosphoribosyltransferase: EIA51_00410.
* Xanthosine 5'-phosphate <=> Xanthosine. Xanthosine 5'-phosphate + H2O <=> Xanthosine + Orthophosphate (R02719, EC 3.1.3.5). Catalysed by 5'/3'-nucleotidase: surE.
* Xanthosine <=> Xanthine. Xanthosine + Orthophosphate <=> Xanthine + alpha-D-Ribose 1-phosphate (R02297, EC 2.4.2.1). Catalysed by purine-nucleoside phosphorylase: deoD.
* dGTP <=> dGMP. dGTP + H2O <=> dGMP + Diphosphate (R01855, EC 3.6.1.-). Catalysed by XTP/dITP diphosphohydrolase: rdgB (EIA51_09135).
* dGTP <=> Deoxyguanosine. dGTP + H2O <=> Deoxyguanosine + Triphosphate (R01856, EC 3.1.5.1). Catalysed by dGTPase: EIA51_05960.
* Deoxyguanosine <=> dGMP. dGMP + H2O <=> Deoxyguanosine + Orthophosphate (R01968, EC 3.1.3.5). Catalysed by 5'/3'-nucleotidase: surE.
* Deoxyguanosine <=> Guanine. Deoxyguanosine + Orthophosphate <=> Guanine + 2-Deoxy-D-ribose 1-phosphate (R01969, EC 2.4.2.1). Catalysed by purine-nucleoside phosphorylase: deoD.
* GTP <=> dGTP. GTP + Formate <=> dGTP + CO2 + H2O (R11633, EC 1.1.98.6). Catalysed by ribonucleoside-triphosphate reductase (formate): EIA51_02735.
* Dihydrofolate <=> Folate. Dihydrofolate + NAD+ <=> Folate + NADH + H+ (R02235, EC 1.5.1.3). Catalysed by dihydrofolate reductase: EIA51_09600.
* Folate <=> Tetrahydrofolate. Tetrahydrofolate + 2 NAD+ <=> Folate + 2 NADH + 2 H+ (R00937, EC 1.5.1.3). Catalysed by dihydrofolate reductase: EIA51_09600.
* Tetrahydrofolate <=> 10-Formyltetrahydrofolate. 10-Formyltetrahydrofolate + H2O <=> Formate + Tetrahydrofolate (R00944, EC 3.5.1.10). Catalysed by formyltetrahydrofolate deformylase: purU (EIA51_06300).
* Folinic acid <=> 5,10-Methenyltetrahydrofolate. ATP + Folinic acid + H+ <=> ADP + Orthophosphate + 5,10-Methenyltetrahydrofolate (R02301, EC 6.3.3.2). Catalysed by 5-formyltetrahydrofolate cyclo-ligase: EIA51_02825.
* Tetrahydrofolate <=> 10-Formyltetrahydrofolate. L-Methionyl-tRNA + 10-Formyltetrahydrofolate <=> Tetrahydrofolate + N-Formylmethionyl-tRNA (R03940, EC 2.1.2.9). Catalysed by methionyl-tRNA formyltransferase: EIA51_10310.
* Tetrahydrofolate <=> 5,10-Methenyltetrahydrofolate. 5'-Phosphoribosylglycinamide + 5,10-Methenyltetrahydrofolate + H2O <=> 5'-Phosphoribosyl-N-formylglycinamide + Tetrahydrofolate (R04326, EC 2.1.2.2). Catalysed by phosphoribosylglycinamide formyltransferase 1: EIA51_08615.
* Folate <=> Tetrahydrofolate. Tetrahydrofolate + 2 NADP+ <=> Folate + 2 NADPH + 2 H+ (R00940, EC 1.5.1.3). Catalysed by dihydrofolate reductase: EIA51_09600.
* Dihydrofolate <=> Folate. Dihydrofolate + NADP+ <=> Folate + NADPH + H+ (R02236, EC 1.5.1.3). Catalysed by dihydrofolate reductase: EIA51_09600.
* P1,P4-Bis(5'-adenosyl)tetraphosphate <=> ADP. P1,P4-Bis(5'-adenosyl)tetraphosphate + H2O <=> 2 ADP (R00125, EC 3.6.1.41). Catalysed by bis(5'-nucleosyl)-tetraphosphatase (symmetrical): apaH (EIA51_08635).
* AMP <=> Adenine. AMP + H2O <=> Adenine + D-Ribose 5-phosphate (R00182, EC 3.2.2.4). Catalysed by pyrimidine/purine-5'-nucleotide nucleosidase: EIA51_06165.
* Adenosine <=> Adenine. Adenosine + Orthophosphate <=> Adenine + alpha-D-Ribose 1-phosphate (R01561, EC 2.4.2.1). Catalysed by purine-nucleoside phosphorylase: deoD; purine-nucleoside/S-methyl-5'-thioadenosine phosphorylase / adenosine deaminase: pgeF.
* AMP <=> Adenine. AMP + Diphosphate <=> Adenine + 5-Phospho-alpha-D-ribose 1-diphosphate (R00190, EC 2.4.2.7). Catalysed by adenine phosphoribosyltransferase: EIA51_07295.
* ATP <=> AMP. ATP + H2O <=> AMP + Diphosphate (R00087, EC 3.6.1.9). Catalysed by nucleoside triphosphate diphosphatase: EIA51_00300.
* ATP <=> 3',5'-Cyclic AMP. ATP <=> 3',5'-Cyclic AMP + Diphosphate (R00089, EC 4.6.1.1). Catalysed by adenylate cyclase, class 1: EIA51_11195.
* 3',5'-Cyclic AMP <=> AMP. 3',5'-Cyclic AMP + H2O <=> AMP (R00191, EC 3.1.4.53). Catalysed by 3',5'-cyclic-AMP phosphodiesterase: EIA51_04875.
* dATP <=> dADP. dATP + Pyruvate <=> dADP + Phosphoenolpyruvate (R01138, EC 2.7.1.40). Catalysed by pyruvate kinase: pyk.
* dADP <=> dAMP. ATP + dAMP <=> ADP + dADP (R01547, EC 2.7.4.3). Catalysed by adenylate kinase: EIA51_03790.
* dAMP <=> Deoxyadenosine. dAMP + H2O <=> Deoxyadenosine + Orthophosphate (R02088, EC 3.1.3.5). Catalysed by 5'/3'-nucleotidase: surE.
* Deoxyadenosine <=> Adenine. Deoxyadenosine + Orthophosphate <=> Adenine + 2-Deoxy-D-ribose 1-phosphate (R02557, EC 2.4.2.1). Catalysed by purine-nucleoside phosphorylase: deoD.
* ATP <=> dATP. ATP + Formate <=> dATP + CO2 + H2O (R11634, EC 1.1.98.6). Catalysed by ribonucleoside-triphosphate reductase (formate): EIA51_02735.
* 1-(5'-Phosphoribosyl)-5-amino-4-imidazolecarboxamide <=> 5-Amino-4-imidazolecarboxyamide. 1-(5'-Phosphoribosyl)-5-amino-4-imidazolecarboxamide + Diphosphate <=> 5-Amino-4-imidazolecarboxyamide + 5-Phospho-alpha-D-ribose 1-diphosphate (R04378, EC 2.4.2.7). Catalysed by adenine phosphoribosyltransferase: EIA51_07295.
* Hypoxanthine <=> Deoxyinosine. Deoxyinosine + Orthophosphate <=> Hypoxanthine + 2-Deoxy-D-ribose 1-phosphate (R02748, EC 2.4.2.1). Catalysed by purine-nucleoside phosphorylase: deoD.
* IMP <=> Hypoxanthine. IMP + Diphosphate <=> Hypoxanthine + 5-Phospho-alpha-D-ribose 1-diphosphate (R01132, EC 2.4.2.8). Catalysed by hypoxanthine phosphoribosyltransferase: hpt.
* Dimethylallyl diphosphate <=> tRNA containing 6-isopentenyladenosine. Dimethylallyl diphosphate + tRNA adenine <=> Diphosphate + tRNA containing 6-isopentenyladenosine (R01122, EC 2.5.1.75). Catalysed by tRNA dimethylallyltransferase: miaA (EIA51_04555).
* 3-Methyl-2-oxobutanoic acid <=> L-Valine. L-Valine + Pyruvate <=> 3-Methyl-2-oxobutanoic acid + L-Alanine (R01215, EC 2.6.1.66). Catalysed by alanine-synthesizing transaminase: EIA51_03770.
* 2-Oxobutanoate <=> Propanoyl-CoA. 2-Oxobutanoate + CoA <=> Propanoyl-CoA + Formate (R06987, EC 2.3.1.54). Catalysed by formate C-acetyltransferase: pflB.
* alpha-D-Glucose <=> D-Fructose (R00878, EC 5.3.1.5). Catalysed by xylose isomerase: xylA (EIA51_00195).
* D-Fructose <=> D-Fructose 6-phosphate. ATP + D-Fructose <=> ADP + D-Fructose 6-phosphate (R00760, EC 2.7.1.4). Catalysed by fructokinase: EIA51_04590.
* D-Fructose 1-phosphate <=> Glycerone phosphate. D-Fructose 1-phosphate <=> Glycerone phosphate + D-Glyceraldehyde (R02568, EC 4.1.2.13). Catalysed by fructose-bisphosphate aldolase, class II: EIA51_10335.
* D-Mannose <=> D-Mannose 6-phosphate. Protein N(pi)-phospho-L-histidine + D-Mannose <=> Protein histidine + D-Mannose 6-phosphate (R02630, EC 2.7.1.191). Catalysed by mannose PTS system EIIAB component: EIA51_08560, EIA51_10475; mannose PTS system EIIC component: EIA51_08565, EIA51_10480; mannose PTS system EIID component: EIA51_08570, EIA51_10485.
* alpha-D-Glucose <=> beta-D-Glucose (R01602, EC 5.1.3.3). Catalysed by aldose 1-epimerase: galM.
* beta-D-Glucose <=> beta-D-Glucose 6-phosphate. ATP + beta-D-Glucose <=> ADP + beta-D-Glucose 6-phosphate (R01600, EC 2.7.1.2). Catalysed by glucokinase: EIA51_01205.
* alpha-D-Glucose 6-phosphate <=> alpha-D-Glucose. Protein N(pi)-phospho-L-histidine + D-Glucose <=> Protein histidine + alpha-D-Glucose 6-phosphate (R02738, EC 2.7.1.199). Catalysed by sugar PTS system EIIA component: EIA51_06035.
* CTP <=> CMP. CTP + H2O <=> CMP + Diphosphate (R00515, EC 3.6.1.9, 3.6.1.-). Catalysed by nucleoside triphosphate diphosphatase: EIA51_00300; nucleoside triphosphate pyrophosphatase: EIA51_00550.
* CMP <=> Cytosine. CMP + H2O <=> Cytosine + D-Ribose 5-phosphate (R00510, EC 3.2.2.10). Catalysed by pyrimidine/purine-5'-nucleotide nucleosidase: EIA51_06165.
* CMP <=> Cytidine. CMP + H2O <=> Cytidine + Orthophosphate (R00511, EC 3.1.3.5). Catalysed by 5'/3'-nucleotidase: surE.
* CMP <=> Cytidine. ATP + Cytidine <=> ADP + CMP (R00513, EC 2.7.1.48). Catalysed by uridine kinase: EIA51_03235.
* CMP <=> Cytidine. UTP + Cytidine <=> UDP + CMP (R00516). Catalysed by uridine kinase: EIA51_03235.
* CMP <=> Cytidine. GTP + Cytidine <=> GDP + CMP (R00517, EC 2.7.1.48). Catalysed by uridine kinase: EIA51_03235.
* CMP <=> Cytidine. dATP + Cytidine <=> dADP + CMP (R01548). Catalysed by uridine kinase: EIA51_03235.
* CMP <=> Cytidine. dGTP + Cytidine <=> dGDP + CMP (R02091). Catalysed by uridine kinase: EIA51_03235.
* CMP <=> Cytidine. dCTP + Cytidine <=> dCDP + CMP (R02371). Catalysed by uridine kinase: EIA51_03235.
* CMP <=> Cytidine. dUTP + Cytidine <=> dUDP + CMP (R02372). Catalysed by uridine kinase: EIA51_03235.
* CDP <=> CMP. ATP + CMP <=> ADP + CDP (R00512, EC 2.7.4.25). Catalysed by CMP/dCMP kinase: EIA51_08390.
* dCTP <=> dUTP. dCTP + H2O <=> dUTP + Ammonia (R02325, EC 3.5.4.13). Catalysed by dCTP deaminase: EIA51_03240.
* dUDP <=> dUMP. ATP + dUMP <=> ADP + dUDP (R02098, EC 2.7.4.9). Catalysed by dTMP kinase: EIA51_09490.
* dUTP <=> UTP. UTP + Formate <=> dUTP + CO2 + H2O (R11635, EC 1.1.98.6). Catalysed by ribonucleoside-triphosphate reductase (formate): EIA51_02735.
* CTP <=> dCTP. CTP + Formate <=> dCTP + CO2 + H2O (R11636, EC 1.1.98.6). Catalysed by ribonucleoside-triphosphate reductase (formate): EIA51_02735.
* Glutaconyl-1-CoA <=> Crotonoyl-CoA. Glutaconyl-1-CoA <=> Crotonoyl-CoA + CO2 (R03028, EC 1.3.8.6, 7.2.4.5). Catalysed by carboxybiotin decarboxylase: EIA51_00345.
* L-Serine <=> Dehydroalanine. L-Serine <=> Dehydroalanine + H2O (R00590, EC 4.3.1.17). Catalysed by L-serine dehydratase: EIA51_03360.
* L-Serine <=> 5,10-Methylenetetrahydromethanopterin. L-Serine + 5,6,7,8-Tetrahydromethanopterin <=> 5,10-Methylenetetrahydromethanopterin + Glycine + H2O (R09099, EC 2.1.2.1). Catalysed by glycine hydroxymethyltransferase: EIA51_08335.
* Chitobiose <=> N-Acetyl-D-glucosamine. Chitobiose + H2O <=> 2 N-Acetyl-D-glucosamine (R00022, EC 3.2.1.52). Catalysed by beta-N-acetylhexosaminidase: EIA51_09435.
* Uroporphyrinogen I <=> Coproporphyrinogen I. Uroporphyrinogen I <=> Coproporphyrinogen I + 4 CO2 (R04972, EC 4.1.1.37). Catalysed by uroporphyrinogen decarboxylase: EIA51_00910.
* Hydroxyproline <=> L-1-Pyrroline-3-hydroxy-5-carboxylate. Hydroxyproline + NAD+ <=> L-1-Pyrroline-3-hydroxy-5-carboxylate + NADH + H+ (R03291, EC 1.5.1.2). Catalysed by pyrroline-5-carboxylate reductase: EIA51_03530.
* Hydroxyproline <=> L-1-Pyrroline-3-hydroxy-5-carboxylate. Hydroxyproline + NADP+ <=> L-1-Pyrroline-3-hydroxy-5-carboxylate + NADPH + H+ (R03293, EC 1.5.1.2). Catalysed by pyrroline-5-carboxylate reductase: EIA51_03530.
* alpha-D-Ribose 1-phosphate <=> D-Ribose 5-phosphate (R01057, EC 5.4.2.7). Catalysed by phosphopentomutase: deoB (EIA51_09560).
* UMP <=> UTP. UTP + H2O <=> UMP + Diphosphate (R00662, EC 3.6.1.9, 3.6.1.-). Catalysed by nucleoside triphosphate diphosphatase: EIA51_00300; nucleoside triphosphate pyrophosphatase: EIA51_00550.
* UMP <=> Uridine. UMP + H2O <=> Uridine + Orthophosphate (R00963, EC 3.1.3.5). Catalysed by 5'/3'-nucleotidase: surE.
* UMP <=> Uracil. UMP + Diphosphate <=> Uracil + 5-Phospho-alpha-D-ribose 1-diphosphate (R00966, EC 2.4.2.9). Catalysed by uracil phosphoribosyltransferase: EIA51_09290; pyrimidine operon attenuation protein / uracil phosphoribosyltransferase: pyrR (EIA51_08620).
* UMP <=> Uridine. UTP + Uridine <=> UDP + UMP (R00967). Catalysed by uridine kinase: EIA51_03235.
* UMP <=> Uridine. GTP + Uridine <=> GDP + UMP (R00968, EC 2.7.1.48). Catalysed by uridine kinase: EIA51_03235.
* UMP <=> Uridine. ITP + Uridine <=> IDP + UMP (R00970). Catalysed by uridine kinase: EIA51_03235.
* UMP <=> Uridine. dGTP + Uridine <=> dGDP + UMP (R01880). Catalysed by uridine kinase: EIA51_03235.
* UMP <=> Uridine. dTTP + Uridine <=> dTDP + UMP (R02097). Catalysed by uridine kinase: EIA51_03235.
* UMP <=> Uridine. dCTP + Uridine <=> dCDP + UMP (R02327). Catalysed by uridine kinase: EIA51_03235.
* UMP <=> Uridine. dUTP + Uridine <=> dUDP + UMP (R02332). Catalysed by uridine kinase: EIA51_03235.
* UMP <=> Uracil. UMP + H2O <=> Uracil + D-Ribose 5-phosphate (R12955, EC 3.2.2.10). Catalysed by pyrimidine/purine-5'-nucleotide nucleosidase: EIA51_06165.
* Thiamin diphosphate <=> Thiamin monophosphate. Thiamin diphosphate + H2O <=> Thiamin monophosphate + Orthophosphate (R00615, EC 3.6.1.-). Catalysed by ribosome biogenesis GTPase / thiamine phosphate phosphatase: rsgA.
* Thiamin diphosphate <=> Thiamin triphosphate. Thiamin diphosphate + ADP <=> Thiamin triphosphate + AMP (R11319, EC 2.7.4.3). Catalysed by adenylate kinase: EIA51_03790.
* Inositol 1-phosphate <=> myo-Inositol. Inositol 1-phosphate + H2O <=> myo-Inositol + Orthophosphate (R01185, EC 3.1.3.25). Catalysed by myo-inositol-1(or 4)-monophosphatase: EIA51_00425, EIA51_10560.
* myo-Inositol <=> 2,4,6/3,5-Pentahydroxycyclohexanone. myo-Inositol + NAD+ <=> 2,4,6/3,5-Pentahydroxycyclohexanone + NADH + H+ (R01183, EC 1.1.1.18). Catalysed by myo-inositol 2-dehydrogenase / D-chiro-inositol 1-dehydrogenase: iolG (EIA51_01755).
* 2,4,6/3,5-Pentahydroxycyclohexanone <=> 3D-3,5/4-Trihydroxycyclohexane-1,2-dione. 2,4,6/3,5-Pentahydroxycyclohexanone <=> 3D-3,5/4-Trihydroxycyclohexane-1,2-dione + H2O (R02782, EC 4.2.1.44). Catalysed by inosose dehydratase: iolE (EIA51_01750).
* 3D-3,5/4-Trihydroxycyclohexane-1,2-dione <=> 5-Deoxy-D-glucuronate. 3D-3,5/4-Trihydroxycyclohexane-1,2-dione + H2O <=> 5-Deoxy-D-glucuronate (R08603, EC 3.7.1.22). Catalysed by 3D-(3,5/4)-trihydroxycyclohexane-1,2-dione acylhydrolase (decyclizing): iolD (EIA51_01745).
* 5-Deoxy-D-glucuronate <=> 2-Deoxy-5-keto-D-gluconic acid (R08503, EC 5.3.1.30). Catalysed by 5-deoxy-glucuronate isomerase: iolB (EIA51_01200).
* Menaquinone <=> Menaquinol. Menaquinone + H+ + NADH <=> Menaquinol + NAD+ (R02964, EC 1.6.5.2). Catalysed by NAD(P)H dehydrogenase (quinone): EIA51_04205.
* 2-Polyprenyl-6-methoxy-1,4-benzoquinone <=> 2-Polyprenyl-3-methyl-6-methoxy-1,4-benzoquinone. 2-Polyprenyl-6-methoxy-1,4-benzoquinone + S-Adenosyl-L-methionine <=> 2-Polyprenyl-3-methyl-6-methoxy-1,4-benzoquinone + S-Adenosyl-L-homocysteine (R08774). Catalysed by demethylmenaquinone methyltransferase / 2-methoxy-6-polyprenyl-1,4-benzoquinol methylase: ubiE.
* 2-Polyprenyl-3-methyl-6-methoxy-1,4-benzoquinone <=> 2-Polyprenyl-3-methyl-5-hydroxy-6-methoxy-1,4-benzoquinone. 2-Polyprenyl-3-methyl-6-methoxy-1,4-benzoquinone + Reduced acceptor + Oxygen <=> 2-Polyprenyl-3-methyl-5-hydroxy-6-methoxy-1,4-benzoquinone + Acceptor + H2O (R08775, EC 1.14.13.-). Catalysed by 3-demethoxyubiquinol 3-hydroxylase: ubiF.
* Links Ubiquinol and Ubiquinone. 2 Ubiquinol + Oxygen + 4 H+ <=> 2 Ubiquinone + 2 H2O + 4 H+ (R11325, EC 7.1.1.7). Catalysed by cytochrome bd ubiquinol oxidase subunit I: EIA51_09980; cytochrome bd ubiquinol oxidase subunit II: cydB (EIA51_09985).
* meso-2,6-Diaminoheptanedioate <=> UDP-N-acetylmuramoyl-L-alanyl-gamma-D-glutamyl-meso-2,6-diaminopimelate. ATP + UDP-N-acetylmuramoyl-L-alanyl-D-glutamate + meso-2,6-Diaminoheptanedioate <=> ADP + Orthophosphate + UDP-N-acetylmuramoyl-L-alanyl-gamma-D-glutamyl-meso-2,6-diaminopimelate (R02788, EC 6.3.2.13). Catalysed by UDP-N-acetylmuramoyl-L-alanyl-D-glutamate--2,6-diaminopimelate ligase: EIA51_03425.
* UDP-N-acetylmuramoyl-L-alanyl-gamma-D-glutamyl-meso-2,6-diaminopimelate <=> UDP-N-acetylmuramoyl-L-alanyl-D-glutamyl-6-carboxy-L-lysyl-D-alanyl-D-alanine. ATP + UDP-N-acetylmuramoyl-L-alanyl-gamma-D-glutamyl-meso-2,6-diaminopimelate + D-Alanyl-D-alanine <=> ADP + Orthophosphate + UDP-N-acetylmuramoyl-L-alanyl-D-glutamyl-6-carboxy-L-lysyl-D-alanyl-D-alanine (R04617, EC 6.3.2.10). Catalysed by UDP-N-acetylmuramoyl-tripeptide--D-alanyl-D-alanine ligase: EIA51_03430.
* UDP-N-acetylmuramoyl-L-alanyl-D-glutamyl-6-carboxy-L-lysyl-D-alanyl-D-alanine <=> Undecaprenyl-diphospho-N-acetylmuramoyl-L-alanyl-D-glutamyl-meso-2,6-diaminopimeloyl-D-alanyl-D-alanine. UDP-N-acetylmuramoyl-L-alanyl-D-glutamyl-6-carboxy-L-lysyl-D-alanyl-D-alanine + di-trans,poly-cis-Undecaprenyl phosphate <=> UMP + Undecaprenyl-diphospho-N-acetylmuramoyl-L-alanyl-D-glutamyl-meso-2,6-diaminopimeloyl-D-alanyl-D-alanine (R05630, EC 2.7.8.13). Catalysed by phospho-N-acetylmuramoyl-pentapeptide-transferase: EIA51_03435.
* Undecaprenyl-diphospho-N-acetylmuramoyl-L-alanyl-D-glutamyl-meso-2,6-diaminopimeloyl-D-alanyl-D-alanine <=> Undecaprenyl-diphospho-N-acetylmuramoyl-(N-acetylglucosamine)-L-alanyl-D-glutamyl-meso-2,6-diaminopimeloyl-D-alanyl-D-alanine. Undecaprenyl-diphospho-N-acetylmuramoyl-L-alanyl-D-glutamyl-meso-2,6-diaminopimeloyl-D-alanyl-D-alanine + UDP-N-acetyl-alpha-D-glucosamine <=> Undecaprenyl-diphospho-N-acetylmuramoyl-(N-acetylglucosamine)-L-alanyl-D-glutamyl-meso-2,6-diaminopimeloyl-D-alanyl-D-alanine + UDP (R05032, EC 2.4.1.227). Catalysed by UDP-N-acetylglucosamine--N-acetylmuramyl-(pentapeptide) pyrophosphoryl-undecaprenol N-acetylglucosamine transferase: murG (EIA51_03450).
* UDP-glucose <=> D-Glucose 1-phosphate. UDP-glucose + H2O <=> UMP + D-Glucose 1-phosphate (R00287, EC 3.6.1.9). Catalysed by nucleoside triphosphate diphosphatase: EIA51_00300.
* Sucrose <=> D-Glucose + D-Fructose. Sucrose + H2O <=> D-Fructose + D-Glucose (R00801, EC 3.2.1.20, 3.2.1.26). Catalysed by alpha-glucosidase: EIA51_03860; beta-fructofuranosidase: EIA51_04585.
* 3-Dehydro-L-gulonate <=> 3-Dehydro-L-gulonate 6-phosphate. 3-Dehydro-L-gulonate + ATP <=> 3-Dehydro-L-gulonate 6-phosphate + ADP (R07127, EC 2.7.1.53). Catalysed by L-xylulokinase: EIA51_11250.
* L-Xylulose <=> L-Xylulose 5-phosphate. ATP + L-Xylulose <=> ADP + L-Xylulose 5-phosphate (R01901, EC 2.7.1.53). Catalysed by L-xylulokinase: EIA51_11250.
* O-Succinyl-L-homoserine <=> 2-Oxobutanoate. O-Succinyl-L-homoserine + H2O <=> 2-Oxobutanoate + Succinate + Ammonia (R00999, EC 2.5.1.48). Catalysed by cystathionine gamma-synthase: EIA51_08890.
* O-Succinyl-L-homoserine <=> L-Homocysteine. O-Succinyl-L-homoserine + Hydrogen sulfide <=> L-Homocysteine + Succinate (R01288, EC 2.5.1.48). Catalysed by cystathionine gamma-synthase: EIA51_08890.
* Nicotinate D-ribonucleotide <=> Deamino-NAD+. Deamino-NAD+ + H2O <=> AMP + Nicotinate D-ribonucleotide (R03004, EC 3.6.1.22, 3.6.1.9). Catalysed by NAD+ diphosphatase: EIA51_00905; nucleoside triphosphate diphosphatase: EIA51_00300.
* Nicotinate D-ribonucleotide <=> Nicotinate D-ribonucleoside. Nicotinate D-ribonucleotide + H2O <=> Nicotinate D-ribonucleoside + Orthophosphate (R03346, EC 3.1.3.5). Catalysed by 5'/3'-nucleotidase: surE.
* Nicotinate D-ribonucleoside <=> Nicotinate. Nicotinate D-ribonucleoside + Orthophosphate <=> Nicotinate + alpha-D-Ribose 1-phosphate + H+ (R02295, EC 2.4.2.1). Catalysed by purine-nucleoside phosphorylase: deoD.
* NAD+ <=> NADP+. ATP + NAD+ <=> ADP + NADP+ (R00104, EC 2.7.1.23). Catalysed by NAD+ kinase: EIA51_04155.
* NAD+ <=> NADP+. NADPH + NAD+ + H+ <=> NADP+ + NADH + H+ (R13176, EC 7.1.1.1). Catalysed by proton-translocating NAD(P)+ transhydrogenase subunit alpha: pntA (EIA51_04635); proton-translocating NAD(P)+ transhydrogenase subunit beta: EIA51_04640.
* dGDP <=> dGTP. dGTP + Pyruvate <=> dGDP + Phosphoenolpyruvate (R01858, EC 2.7.1.40). Catalysed by pyruvate kinase: pyk.
* dGDP <=> dGMP. ATP + dGMP <=> ADP + dGDP (R02090, EC 2.7.4.8). Catalysed by guanylate kinase: EIA51_03180.
* dCDP <=> dCMP. ATP + dCMP <=> ADP + dCDP (R01665, EC 2.7.4.25). Catalysed by CMP/dCMP kinase: EIA51_08390.
* L-Alanine <=> D-Alanine (R00401, EC 5.1.1.1). Catalysed by alanine racemase: alr (EIA51_07110).
* Formate <=> CO2. Formate + NAD+ <=> H+ + CO2 + NADH (R00519, EC 1.17.1.9). Catalysed by formate dehydrogenase major subunit: EIA51_08085, fdnG (EIA51_08090); formate dehydrogenase iron-sulfur subunit: fdxH (EIA51_08095); formate dehydrogenase subunit gamma: EIA51_08100.
* Indole <=> L-Tryptophan. L-Serine + Indole <=> L-Tryptophan + H2O (R00674, EC 4.2.1.20). Catalysed by tryptophan synthase alpha chain: EIA51_07490.
* Pyridoxal phosphate <=> Pyridoxamine phosphate. Pyridoxamine phosphate + H2O + Oxygen <=> Pyridoxal phosphate + Ammonia + Hydrogen peroxide (R00277, EC 1.4.3.5). Catalysed by pyridoxamine 5'-phosphate oxidase: pdxH.
* Pyridoxamine phosphate <=> Pyridoxamine. ATP + Pyridoxamine <=> ADP + Pyridoxamine phosphate (R02493, EC 2.7.1.35). Catalysed by pyridoxine kinase: pdxY.
* D-Gluconic acid <=> 6-Phospho-D-gluconate. ATP + D-Gluconic acid <=> ADP + 6-Phospho-D-gluconate (R01737, EC 2.7.1.12). Catalysed by gluconokinase: EIA51_06520.
* 2-Dehydro-3-deoxy-D-gluconate <=> (4S)-4,6-Dihydroxy-2,5-dioxohexanoate. 2-Dehydro-3-deoxy-D-gluconate + NAD+ <=> (4S)-4,6-Dihydroxy-2,5-dioxohexanoate + NADH + H+ (R01542, EC 1.1.1.127). Catalysed by 2-dehydro-3-deoxy-D-gluconate 5-dehydrogenase: kduD (EIA51_03605).
* O-Phospho-L-serine <=> L-Cysteine. O-Phospho-L-serine + Hydrogen sulfide <=> L-Cysteine + Orthophosphate (R07274, EC 2.5.1.47). Catalysed by cysteine synthase: cysK.
* Thiamine <=> 5-(2-Hydroxyethyl)-4-methylthiazole + 4-Amino-5-hydroxymethyl-2-methylpyrimidine. Thiamine + H2O <=> 4-Amino-5-hydroxymethyl-2-methylpyrimidine + 5-(2-Hydroxyethyl)-4-methylthiazole + H+ (R02133, EC 3.5.99.2). Catalysed by thiaminase (transcriptional activator TenA): tenA (EIA51_04660).
* 4-Amino-5-aminomethyl-2-methylpyrimidine <=> 4-Amino-5-hydroxymethyl-2-methylpyrimidine. 4-Amino-5-aminomethyl-2-methylpyrimidine + H2O <=> 4-Amino-5-hydroxymethyl-2-methylpyrimidine + Ammonia (R09993, EC 3.5.99.2). Catalysed by thiaminase (transcriptional activator TenA): tenA.
* Thymidine <=> dTMP. ATP + Thymidine <=> ADP + dTMP (R01567, EC 2.7.1.21). Catalysed by thymidine kinase: EIA51_01310.
* dTTP <=> dTMP. dTTP + H2O <=> dTMP + Diphosphate (R11323, EC 3.6.1.9, 3.6.1.-). Catalysed by nucleoside triphosphate diphosphatase: EIA51_00300; nucleoside triphosphate pyrophosphatase: EIA51_00550.
* dTMP <=> Thymine. dTMP + H2O <=> Thymine + 2-Deoxy-D-ribose 1-phosphate (R12956, EC 3.2.2.10). Catalysed by pyrimidine/purine-5'-nucleotide nucleosidase: EIA51_06165.
* Thymidine <=> dTMP. dTMP + H2O <=> Thymidine + Orthophosphate (R01569, EC 3.1.3.5). Catalysed by 5'/3'-nucleotidase: surE.
* 7,8-Diaminononanoate <=> 8-Amino-7-(carboxyamino)nonanoate. 7,8-Diaminononanoate + CO2 <=> 8-Amino-7-(carboxyamino)nonanoate (R12933, EC 6.3.3.3). Catalysed by dethiobiotin synthetase: bioD.
* Biotin <=> Biotinyl-5'-AMP. ATP + Biotin <=> Diphosphate + Biotinyl-5'-AMP (R01074, EC 6.3.4.15). Catalysed by BirA family transcriptional regulator, biotin operon repressor / biotin---[acetyl-CoA-carboxylase] ligase: EIA51_07505.
* Biotinyl-5'-AMP <=> Holo-[carboxylase]. Biotinyl-5'-AMP + Apo-[carboxylase] <=> AMP + Holo-[carboxylase] (R05145, EC 6.3.4.15). Catalysed by BirA family transcriptional regulator, biotin operon repressor / biotin---[acetyl-CoA-carboxylase] ligase: EIA51_07505.

Name of this pathway: Metabolic pathways - Avibacterium paragallinarum
KEGG pathway apag01100
